Pathway: Thiamine metabolism - Acinetobacter sp. TTH0-4
KEGG pathway att00730
Organism: Acinetobacter sp. TTH0-4 (Prokaryotes > Bacteria > other Gammaproteobacteria > Acinetobacter)
Derived from the reference map by orthology, which does not show that the pathway is active here.
Only part of this genome's gene assignments is listed here.
Class: Metabolism > Metabolism of cofactors and vitamins

Thiamine salvage pathway, HMP/HET => TMP (module M00899, complete in this genome):
1. 5-(2-Hydroxyethyl)-4-methylthiazole => 4-Methyl-5-(2-phosphooxyethyl)thiazole. ATP + 5-(2-Hydroxyethyl)-4-methylthiazole <=> ADP + 4-Methyl-5-(2-phosphooxyethyl)thiazole (R04448, EC 2.7.1.50). Catalysed by hydroxyethylthiazole kinase: AMQ28_01590.
2. New starting compound: 4-Amino-5-hydroxymethyl-2-methylpyrimidine => 4-Amino-2-methyl-5-(phosphooxymethyl)pyrimidine. ATP + 4-Amino-5-hydroxymethyl-2-methylpyrimidine <=> ADP + 4-Amino-2-methyl-5-(phosphooxymethyl)pyrimidine (R03471, EC 2.7.1.49). Catalysed by hydroxymethylpyrimidine/phosphomethylpyrimidine kinase: AMQ28_11400.
3. 4-Amino-2-methyl-5-(phosphooxymethyl)pyrimidine => 4-Amino-5-hydroxymethyl-2-methylpyrimidine diphosphate. ATP + 4-Amino-2-methyl-5-(phosphooxymethyl)pyrimidine <=> ADP + 4-Amino-5-hydroxymethyl-2-methylpyrimidine diphosphate (R04509, EC 2.7.4.7). Catalysed by hydroxymethylpyrimidine/phosphomethylpyrimidine kinase: AMQ28_11400.
4. 4-Amino-5-hydroxymethyl-2-methylpyrimidine diphosphate + 4-Methyl-5-(2-phosphooxyethyl)thiazole => Thiamin monophosphate. 4-Amino-5-hydroxymethyl-2-methylpyrimidine diphosphate + 4-Methyl-5-(2-phosphooxyethyl)thiazole <=> Diphosphate + Thiamin monophosphate (R03223, EC 2.5.1.3). Catalysed by thiamine-phosphate pyrophosphorylase: AMQ28_02080.

Thiamine biosynthesis, prokaryotes, AIR (+ DXP/glycine) => TMP/TPP (module M00895, partly present):
1. Sulfur-carrier protein => Adenylyl-[sulfur-carrier protein]. Reaction R07459.
2. Adenylyl-[sulfur-carrier protein] => Thiocarboxy-[sulfur-carrier protein]. Reaction R07461.
3. New starting compound: Glycine => Iminoglycine. Glycine + Oxygen <=> Iminoglycine + Hydrogen peroxide (R07463, EC 1.4.3.19). Catalysed by glycine oxidase: AMQ28_04410.
4. 1-Deoxy-D-xylulose 5-phosphate + Iminoglycine + Thiocarboxy-[sulfur-carrier protein] => 2-[(2R,5Z)-2-Carboxy-4-methylthiazol-5(2H)-ylidene]ethyl phosphate. 1-Deoxy-D-xylulose 5-phosphate + Iminoglycine + Thiocarboxy-[sulfur-carrier protein] <=> 2-[(2R,5Z)-2-Carboxy-4-methylthiazol-5(2H)-ylidene]ethyl phosphate + Sulfur-carrier protein + 2 H2O (R10247, EC 2.8.1.10). Catalysed by thiazole synthase: AMQ28_02280.
5. 2-[(2R,5Z)-2-Carboxy-4-methylthiazol-5(2H)-ylidene]ethyl phosphate => 2-(2-Carboxy-4-methylthiazol-5-yl)ethyl phosphate. Reaction R09977.
6. New starting compound: Aminoimidazole ribotide => 4-Amino-2-methyl-5-(phosphooxymethyl)pyrimidine. Aminoimidazole ribotide + S-Adenosyl-L-methionine <=> 4-Amino-2-methyl-5-(phosphooxymethyl)pyrimidine + 5'-Deoxyadenosine + L-Methionine + Formate + CO (R03472, EC 4.1.99.17). Catalysed by phosphomethylpyrimidine synthase: AMQ28_06715.
7. 4-Amino-2-methyl-5-(phosphooxymethyl)pyrimidine => 4-Amino-5-hydroxymethyl-2-methylpyrimidine diphosphate. Reaction R04509 (AMQ28_11400), as in step 3 of module M00899.
8. 4-Amino-5-hydroxymethyl-2-methylpyrimidine diphosphate + 2-(2-Carboxy-4-methylthiazol-5-yl)ethyl phosphate => Thiamin monophosphate. 4-Amino-5-hydroxymethyl-2-methylpyrimidine diphosphate + 2-(2-Carboxy-4-methylthiazol-5-yl)ethyl phosphate <=> Thiamin monophosphate + Diphosphate + CO2 (R10712, EC 2.5.1.3). Catalysed by thiamine-phosphate pyrophosphorylase: AMQ28_02080.
9. Thiamin monophosphate => Thiamin diphosphate. ATP + Thiamin monophosphate <=> ADP + Thiamin diphosphate (R00617, EC 2.7.4.16). Catalysed by thiamine-monophosphate kinase: AMQ28_07655.

Further reactions:
* Thiamin monophosphate => Thiamine. Thiamin monophosphate + H2O <=> Thiamine + Orthophosphate (R02135, EC 3.1.3.100). Catalysed by ribosome biogenesis GTPase / thiamine phosphate phosphatase: AMQ28_05315.
* Thiamin diphosphate => Thiamin monophosphate. Thiamin diphosphate + H2O <=> Thiamin monophosphate + Orthophosphate (R00615, EC 3.6.1.-). Catalysed by ribosome biogenesis GTPase / thiamine phosphate phosphatase: AMQ28_05315.
* Thiamin diphosphate => Thiamin triphosphate. Thiamin diphosphate + ADP <=> Thiamin triphosphate + AMP (R11319, EC 2.7.4.3). Catalysed by adenylate kinase: AMQ28_12405.
* Thiamine => 4-Amino-5-hydroxymethyl-2-methylpyrimidine + 5-(2-Hydroxyethyl)-4-methylthiazole. Thiamine + H2O <=> 4-Amino-5-hydroxymethyl-2-methylpyrimidine + 5-(2-Hydroxyethyl)-4-methylthiazole + H+ (R02133, EC 3.5.99.2). Catalysed by thiaminase (transcriptional activator TenA): AMQ28_08820.
* 4-Amino-5-aminomethyl-2-methylpyrimidine => 4-Amino-5-hydroxymethyl-2-methylpyrimidine. 4-Amino-5-aminomethyl-2-methylpyrimidine + H2O <=> 4-Amino-5-hydroxymethyl-2-methylpyrimidine + Ammonia (R09993, EC 3.5.99.2). Catalysed by thiaminase (transcriptional activator TenA): AMQ28_08820.
* D-Glyceraldehyde 3-phosphate + Pyruvate => 1-Deoxy-D-xylulose 5-phosphate. Pyruvate + D-Glyceraldehyde 3-phosphate <=> 1-Deoxy-D-xylulose 5-phosphate + CO2 (R05636, EC 2.2.1.7). Catalysed by 1-deoxy-D-xylulose-5-phosphate synthase: AMQ28_10060.
* [Enzyme]-cysteine + L-Cysteine => [Enzyme]-S-sulfanylcysteine. [Enzyme]-cysteine + L-Cysteine <=> [Enzyme]-S-sulfanylcysteine + L-Alanine (R07460, EC 2.8.1.7). Catalysed by cysteine desulfurase: AMQ28_14080.

Modules complete in this genome:
* Thiamine salvage pathway, HMP/HET => TMP (M00899)
